Pathway: Toluene degradation - Klebsiella michiganensis M1
KEGG pathway kom00623
Organism: Klebsiella michiganensis M1 (Prokaryotes > Bacteria > Enterobacteria > Klebsiella)
Genes are placed on KEGG's reference pathway by orthology. The organism may not use every step.
Class: Metabolism > Xenobiotics biodegradation and metabolism

Reactions:
Benzaldehyde => Benzoate. Benzaldehyde + NAD+ + H2O <=> Benzoate + NADH + H+ (R01419, EC 1.2.1.28). Catalysed by benzaldehyde dehydrogenase (NAD): HR38_18115.
3-Hydroxybenzaldehyde => 3-Hydroxybenzoate. 3-Hydroxybenzaldehyde + NAD+ + H2O <=> 3-Hydroxybenzoate + NADH + H+ (R07667, EC 1.2.1.28). Catalysed by benzaldehyde dehydrogenase (NAD): HR38_18115.
4-Hydroxybenzaldehyde => 4-Hydroxybenzoate. 4-Hydroxybenzaldehyde + NAD+ + H2O <=> 4-Hydroxybenzoate + NADH + H+ (R01293, EC 1.2.1.28). Catalysed by benzaldehyde dehydrogenase (NAD): HR38_18115.
3-Chloro-2-methyldienelactone => 3-Chloro-2-methylmaleylacetate. 3-Chloro-2-methyldienelactone + H2O <=> 3-Chloro-2-methylmaleylacetate (R09220, EC 3.1.1.45). Catalysed by carboxymethylenebutenolidase: HR38_01230.
2-Chloro-5-methyl-cis-dienelactone => 2-Chloro-5-methylmaleylacetate. 2-Chloro-5-methyl-cis-dienelactone + H2O <=> 2-Chloro-5-methylmaleylacetate (R09222, EC 3.1.1.45). Catalysed by carboxymethylenebutenolidase: HR38_01230.
